A KEGG organism pathway
Organism: Sulfolobus acidocaldarius DSM 639 (Prokaryotes > Archaea > Thermoproteota > Sulfolobus)
Derived from the reference map by orthology, which does not show that the pathway is active here.

[Interactions and regulation (reference wiring, genes placed by orthology)]
Key: -> activation, -| inhibition, => induced expression, =| repressed expression, --- binding, -+- dissociation, ..> indirect effect, -/- lost interaction, ... state change.
Saci_1571 [MMAB]/Saci_2373 [MMAB] -> Cob(II)alamin (binding/association)
Cobamide coenzyme --- Saci_0061 [MMAA]

[Genes]
Saci_1571: conserved Prokaryal protein [K00798; EC 2.5.1.17]
Saci_2373: conserved protein [K00798; EC 2.5.1.17]
Saci_0061: conserved Archaeal protein [K07588; EC 3.6.5.-]

The pathway described above: Cobalamin transport and metabolism - Sulfolobus acidocaldarius DSM 639
KEGG pathway sai04980
Class: Organismal Systems > Digestive system
